2775506928_genes (wtscott31/megasphaera-mjr8396c-gem): adipate biosynthesis
Organism: Megasphaera sp. MJR8396C
44 reactions and 4 genes.

1. Succinate:CoA ligase (ADP-forming) (rxn00285_c0), EC 6.2.1.5
   ATP + CoA + Succinate <=> Phosphate + ADP + Succinyl-CoA  (cytosol)

2. Succinyl-CoA:acetyl-CoA C-acyltransferase (rxn00598_c0), EC 2.3.1.16, 2.3.1.9
   CoA + 3-Oxoadipyl-CoA => Acetyl-CoA + Succinyl-CoA  (cytosol)
   Genes: 2776382512 or 2776382513

3. (S)-3-Hydroxybutanoyl-CoA:NAD+ oxidoreductase (rxn01451_c0), EC 1.1.1.35
   NAD + (S)-3-Hydroxybutyryl-CoA <=> H+ + NADH + Acetoacetyl-CoA  (cytosol)
   Genes: 2776381615

4. Itaconate:CoA ligase (ADP-forming) (rxn01731_c0), EC 6.2.1.5
   H+ + ATP + CoA + Itaconate <=> Phosphate + ADP + Itaconyl-CoA  (cytosol)

5. 3-Hydroxypropionyl-CoA hydro-lyase (rxn02181_c0), EC 4.2.1.116
   3-Hydroxypropanoyl-CoA <=> H2O + Acrylyl-CoA  (cytosol)
   Genes: 2776381616

6. 3-Hydroxyisopentyl-CoA hydro-lyase (rxn02888_c0), EC 4.2.1.17
   3-Hydroxyisovaleryl-CoA <=> H2O + H+ + Dimethylacryloyl-CoA  (cytosol)
   Genes: 2776381616

7. (S)-3-Hydroxydodecanoyl-CoA hydro-lyase (rxn02911_c0), EC 4.2.1.74
   (S)-3-Hydroxydodecanoyl-CoA <=> H2O + (2E)-Dodecenoyl-CoA  (cytosol)
   Genes: 2776381616

8. (2S,3S)-3-Hydroxy-2-methylbutanoyl-CoA hydro-liase (rxn02934_c0), EC 4.2.1.150
   2-methyl-3-hydroxy-butyryl-CoA <=> H2O + Tiglyl-CoA  (cytosol)
   Genes: 2776381616

9. Enoyl-CoA-hydratase-1 (rxn13450_c0), EC 4.2.1.17
   H2O + H+ + Tiglyl-CoA <=> 3-Hydroxy-2-methyl-butyryl-CoA  (cytosol)
   Genes: 2776381616

10. (S)-3-Hydroxyisobutyryl-CoA hydro-lyase (rxn02949_c0), EC 4.2.1.150
   H2O + Methacrylyl-CoA <=> (S)-3-Hydroxyisobutyryl-CoA  (cytosol)
   Genes: 2776381616

11. (S)-3-Hydroxyhexadecanoyl-CoA:NAD+ oxidoreductase (rxn03239_c0), EC 1.1.1.35
   NAD + (S)-3-Hydroxyhexadecanoyl-CoA <=> H+ + NADH + 3-Oxopalmitoyl-CoA  (cytosol)
   Genes: 2776381615

12. (S)-3-Hydroxyhexadecanoyl-CoA hydro-lyase (rxn03240_c0), EC 4.2.1.74
   (S)-3-Hydroxyhexadecanoyl-CoA <=> H2O + (2E)-Hexadecenoyl-CoA  (cytosol)
   Genes: 2776381616

13. (S)-3-Hydroxydodecanoyl-CoA:NAD+ oxidoreductase (rxn03242_c0), EC 1.1.1.35
   NAD + (S)-3-Hydroxydodecanoyl-CoA <=> H+ + NADH + 3-Oxododecanoyl-CoA  (cytosol)
   Genes: 2776381615

14. (S)-Hydroxydecanoyl-CoA:NAD+ oxidoreductase (rxn03244_c0), EC 1.1.1.35
   NAD + (S)-Hydroxydecanoyl-CoA <=> H+ + NADH + 3-Oxodecanoyl-CoA  (cytosol)
   Genes: 2776381615

15. (S)-Hydroxydecanoyl-CoA hydro-lyase (rxn03245_c0), EC 4.2.1.74
   (S)-Hydroxydecanoyl-CoA <=> H2O + (2E)-Decenoyl-CoA  (cytosol)
   Genes: 2776381616

16. (S)-Hydroxyoctanoyl-CoA:NAD+ oxidoreductase (rxn03246_c0), EC 1.1.1.35
   NAD + (S)-Hydroxyoctanoyl-CoA <=> H+ + NADH + 3-Oxooctanoyl-CoA  (cytosol)
   Genes: 2776381615

17. (S)-Hydroxyoctanoyl-CoA hydro-lyase (rxn03247_c0), EC 4.2.1.74
   (S)-Hydroxyoctanoyl-CoA <=> H2O + (2E)-Octenoyl-CoA  (cytosol)
   Genes: 2776381616

18. (S)-Hydroxyhexanoyl-CoA:NAD+ oxidoreductase (rxn03249_c0), EC 1.1.1.35
   NAD + (S)-Hydroxyhexanoyl-CoA <=> H+ + NADH + 3-Oxohexanoyl-CoA  (cytosol)
   Genes: 2776381615

19. (S)-Hydroxyhexanoyl-CoA hydro-lyase (rxn03250_c0), EC 4.2.1.74
   (S)-Hydroxyhexanoyl-CoA <=> H2O + (2E)-Hexenoyl-CoA  (cytosol)
   Genes: 2776381616

20. 3alpha,7alpha,24-trihydroxy-5beta-cholestanoyl-CoA:NAD+ oxidoreductase (rxn03287_c0), EC 1.1.1.35
   NAD + 3alpha,7alpha,24-Trihydroxy-5beta-cholestanoyl-CoA <=> H+ + NADH + 3alpha,7alpha-Dihydroxy-5beta-24-oxocholestanoyl-CoA  (cytosol)
   Genes: 2776381615

21. 3alpha,7alpha,12alpha,24-tetrahydroxy-5beta-cholestanoyl-CoA:NAD+ oxidoreductase (rxn03289_c0), EC 1.1.1.35
   NAD + 3alpha,7alpha,12alpha,24-Tetrahydroxy-5beta-cholestanoyl-CoA <=> H+ + NADH + 3alpha,7alpha,12alpha-Trihydroxy-5beta-24-oxocholestanoyl-CoA  (cytosol)
   Genes: 2776381615

22. 3alpha,7alpha,12alpha,24-tetrahydroxy-5beta-cholestanoyl-CoA:NAD+ oxidoreductase (rxn15495_c0), EC 1.1.1.35
   NAD + (24R,25R)-3alpha,7alpha,12alpha,24-Tetrahydroxy-5beta-cholestan-26- oyl-CoA <=> H+ + NADH + 3alpha,7alpha,12alpha-Trihydroxy-5beta-24-oxocholestanoyl-CoA  (cytosol)
   Genes: 2776381615

23. (3S)-3-Hydroxyacyl-CoA:NAD+ oxidoreductase (rxn03860_c0), EC 1.1.1.35
   NAD + (Hydroxymethylphenyl)succinyl-CoA <=> H+ + NADH + Benzoylsuccinyl-CoA  (cytosol)
   Genes: 2776381615

24. cis-2-Methyl-5-isopropylhexa-2,5-dienoyl-CoA hydro-lyase (rxn04274_c0), EC 4.2.1.17
   H2O + cis-2-Methyl-5-isopropylhexa-2,5-dienoyl-CoA <=> 3-Hydroxy-2,6-dimethyl-5-methylene-heptanoyl-CoA  (cytosol)
   Genes: 2776381616

25. trans-2-Methyl-5-isopropylhexa-2,5-dienoyl-CoA hydro-lyase (rxn04275_c0), EC 4.2.1.17
   H2O + trans-2-Methyl-5-isopropylhexa-2,5-dienoyl-CoA <=> 3-Hydroxy-2,6-dimethyl-5-methylene-heptanoyl-CoA  (cytosol)
   Genes: 2776381616

26. (S)-3-hydroxyacyl-CoA:NAD+ oxidoreductase (rxn04750_c0), EC 1.1.1.157
   H+ + NADH + 3-Oxoadipyl-CoA => NAD + (3S)-3-Hydroxyadipyl-CoA  (cytosol)
   Genes: 2776381615

27. (3S)-3-hydroxyacyl-CoA hydro-lyase (rxn04751_c0), EC 4.2.1.17
   H2O + 5-Carboxy-2-pentenoyl-CoA <=> H+ + (3S)-3-Hydroxyadipyl-CoA  (cytosol)
   Genes: 2776381616

28. (3S)-3-Hydroxyacyl-CoA:NAD+ oxidoreductase (rxn06037_c0), EC 1.1.1.35
   NAD + (S)-3-Hydroxyacyl-CoA <=> H+ + NADH + 3-Oxoacyl-CoA  (cytosol)
   Genes: 2776381615

29. (3S)-3-Hydroxyacyl-CoA hydro-lyase (rxn06216_c0), EC 4.2.1.74
   (S)-3-Hydroxyacyl-CoA <=> H2O + trans-2-Enoyl-CoA  (cytosol)
   Genes: 2776381616

30. (3R)-3-Hydroxyacyl-CoA hydro-lyase (rxn06347_c0), EC 4.2.1.17
   (R)-3-Hydroxyacyl-CoA <=> H2O + cis-2,3-Dehydroacyl-CoA  (cytosol)
   Genes: 2776381616

31. (S)-3-Hydroxytetradecanoyl-CoA:NAD+ oxidoreductase (rxn06777_c0), EC 1.1.1.35
   H+ + NADH + 3-Oxotetradecanoyl-CoA => NAD + (S)-3-Hydroxytetradecanoyl-CoA  (cytosol)
   Genes: 2776381615

32. (S)-3-Hydroxytetradecanoyl-CoA hydro-lyase (rxn03241_c0), EC 4.2.1.74
   (S)-3-Hydroxytetradecanoyl-CoA <=> H2O + (2E)-Tetradecenoyl-CoA  (cytosol)
   Genes: 2776381616

33. rxn07679 (rxn07679_c0), EC 4.2.1.74
   3-Hydroxy-OPC8-CoA <=> H2O + trans-2-Enoyl-OPC8-CoA  (cytosol)
   Genes: 2776381616

34. rxn07680 (rxn07680_c0), EC 1.1.1.35
   NAD + 3-Hydroxy-OPC8-CoA <=> H+ + NADH + 3-Oxo-OPC8-CoA  (cytosol)
   Genes: 2776381615

35. rxn07683 (rxn07683_c0), EC 4.2.1.74
   3-Hydroxy-OPC6-CoA <=> H2O + trans-2-Enoyl-OPC6-CoA  (cytosol)
   Genes: 2776381616

36. rxn07684 (rxn07684_c0), EC 1.1.1.35
   NAD + 3-Hydroxy-OPC6-CoA <=> H+ + NADH + 3-Oxo-OPC6-CoA  (cytosol)
   Genes: 2776381615

37. rxn07687 (rxn07687_c0), EC 4.2.1.74
   3-Hydroxy-OPC4-CoA <=> H2O + trans-2-Enoyl-OPC4-CoA  (cytosol)
   Genes: 2776381616

38. rxn07688 (rxn07688_c0), EC 1.1.1.35
   NAD + 3-Hydroxy-OPC4-CoA <=> H+ + NADH + 3-Oxo-OPC4-CoA  (cytosol)
   Genes: 2776381615

39. 3-hydroxy-5-methylhex-4-enoyl-CoA hydro-lyase (rxn07882_c0), EC 4.2.1.17
   H2O + (2E)-5-Methylhexa-2,4-dienoyl-CoA <=> 3-Hydroxy-5-methylhex-4-enoyl-CoA  (cytosol)
   Genes: 2776381616

40. 3-hydroxy-5-methylhex-4-enoyl-CoA:NAD+ oxidoreductase (rxn07883_c0), EC 1.1.1.35
   NAD + 3-Hydroxy-5-methylhex-4-enoyl-CoA <=> H+ + NADH + 5-Methyl-3-oxo-4-hexenoyl-CoA  (cytosol)
   Genes: 2776381615

41. 3-hydroxyacyl-CoA dehydratase (3-hydroxyoctadecanoyl-CoA) (rxn08413_c0), EC 4.2.1.17
   (S)-3-Hydroxyoctadecanoyl-CoA <=> H2O + (2E)-Octadecenoyl-CoA  (cytosol)
   Genes: 2776381616

42. 3-hydroxyacyl-CoA dehydrogenase (3-oxooctadecanoyl-CoA) (rxn08700_c0), EC 1.1.1.35
   NAD + (S)-3-Hydroxyoctadecanoyl-CoA => H+ + NADH + 3-Oxostearoyl-CoA  (cytosol)
   Genes: 2776381615

43. Enoyl-CoA hydratase (rxn11152_c0), EC 4.2.1.17
   H2O + H+ + Methacrylyl-CoA <=> 3-Hydroxyisobutyryl-CoA  (cytosol)
   Genes: 2776381616

44. 3-Hydroxy-2-methylpropanoate:NAD+ oxidoreductase (rxn15510_c0), EC 1.1.1.35
   NAD + (2R)-3-hydroxy-2-methylpropanoate <=> H+ + NADH + (2S)-2-methyl-3-oxopropanoate  (cytosol)
   Genes: 2776381615

Genes: 2776382512, 2776382513, 2776381615, 2776381616